Organism: Saccharomyces cerevisiae S288C
Source: YMDB

Proteins:
Probable 1-acyl-sn-glycerol-3-phosphate acyltransferase (SLC1, YDL052C, P33333); Glycerol-3-phosphate O-acyltransferase 1 (GPT1, YBL011W, P32784); Glycerol-3-phosphate O-acyltransferase 2 (GPT2, YKR067W, P36148); Lysophospholipid acyltransferase (ALE1, YOR175C, Q08548); CDP-diacylglycerol--glycerol-3-phosphate 3-phosphatidyltransferase (PGS1, YCL004W, P25578); Phosphatidate cytidylyltransferase (CDS1, YBR029C, P38221); Cardiolipin synthase (CRD1, YDL142C, Q07560); Lipase 5 (TGL5, YOR081C, Q12043); Lipase 4 (TGL4, YKR089C, P36165); Phosphatidylglycerophosphatase GEP4, mitochondrial (GEP4, YHR100C, P38812); Taz1p (N1NWI7); Cld1p (N1P9W4); Mitochondrial distribution and morphology protein 35 (MDM35, YKL053C-A, O60200); Mitochondrial distribution and morphology protein 10 (MDM10, YAL010C, P18409); Maintenance of mitochondrial morphology protein 1 (MMM1, YLL006W, P41800); Mitochondrial distribution and morphology protein 34 (MDM34, YGL219C, P53083); Phosphatidate cytidylyltransferase, mitochondrial (TAM41, YGR046W, P53230); Protein UPS1, mitochondrial (UPS1, YLR193C, Q05776); Lysophosphatidic acid:oleoyl-CoA acyltransferase 1 (LOA1, YPR139C, Q06508); Mitochondrial distribution and morphology protein 12 (MDM12, YOL009C, Q92328)

Metabolites:
Coenzyme A; Glycerol 3-phosphate; Pyrophosphate; LPA(16:0/0:0); Cytidine triphosphate; Palmityl-CoA; Dihydroxyacetone phosphate; Cytidine monophosphate; NADPH; NADP; hexadec-2-enoyl-CoA; palmitoyl-CoA; hydron; water; phosphate; PA(14:1(9Z)/16:0); PA(16:0/16:1(9Z)); CL(14:1(9Z)/16:0/18:0/18:1(11Z)); 1-MLCL(0:0/16:0/16:0/16:0); 2-MLCL(16:0/16:0/16:0/0:0); CDP-DG(14:1(9Z)/16:0); CDP-DG(18:0/18:1(11Z)); PGP(14:1(9Z)/16:0); PG(14:1(9Z)/16:0); Glycerone phosphate

Reactions of these enzymes among the pathway's metabolites:
1. PA(14:1(9Z)/16:0) + Hydrogen Ion + Cytidine triphosphate => Pyrophosphate + CDP-DG(14:1(9Z)/16:0); enzyme: Phosphatidate cytidylyltransferase (CDS1), Phosphatidate cytidylyltransferase, mitochondrial (TAM41)
2. CDP-DG(14:1(9Z)/16:0) + Glycerol 3-phosphate => PGP(14:1(9Z)/16:0) + Hydrogen Ion + Cytidine monophosphate; enzyme: CDP-diacylglycerol--glycerol-3-phosphate 3-phosphatidyltransferase (PGS1)
3. PGP(14:1(9Z)/16:0) + Water => Phosphate + PG(14:1(9Z)/16:0); enzyme: Phosphatidylglycerophosphatase GEP4, mitochondrial (GEP4)
4. PG(14:1(9Z)/16:0) + CDP-DG(18:0/18:1(11Z)) => Cytidine monophosphate + Hydrogen Ion + CL(14:1(9Z)/16:0/18:0/18:1(11Z)); enzyme: Cardiolipin synthase (CRD1)
5. CL(14:1(9Z)/16:0/18:0/18:1(11Z)) => 1-MLCL(0:0/16:0/16:0/16:0); enzyme: Cld1p (N1P9W4)
6. 2-MLCL(16:0/16:0/16:0/0:0) => CL(14:1(9Z)/16:0/18:0/18:1(11Z)); enzyme: Taz1p (N1NWI7)

Pathway: Cardiolipin Biosynthesis CL(14:1(9Z)/16:0/18:0/18:1(11Z)) (PW011042)